Ribosome - Bordetella genomosp. 13
KEGG pathway bgm03010
Organism: Bordetella genomosp. 13 (Prokaryotes > Bacteria > Betaproteobacteria > Bordetella)
Projected from a reference pathway through KEGG orthologs, so not all of it need apply to this organism.
Only part of this genome's gene assignments is listed here.
Class: Genetic Information Processing > Translation

## Genes
  CAL15_23755: 50S ribosomal protein L1 [K02863]
  CAL15_23445: 50S ribosomal protein L17 [K02879]
  CAL15_23605: 50S ribosomal protein L22 [K02890]
  CAL15_04485: 50S ribosomal protein L25/general stress protein Ctc [K02897]
  CAL15_22280: 50S ribosomal protein L27 [K02899]
  CAL15_16785: 50S ribosomal protein L32 [K02911]
  CAL15_23470: 50S ribosomal protein L36 [K02919]
  CAL15_10065: 30S ribosomal protein S21 [K02970]
  CAL15_23455: 30S ribosomal protein S4 [K02986]
